Glycerophospholipid metabolism in Mycoplasmoides pneumoniae
Subsystem of 2104.332 (emmamglass/ProbioticsAndWomensHealth), a genome-scale metabolic model of Mycoplasmoides pneumoniae. It holds 5 reactions and 5 genes.
The model file names no subsystems; reactions are grouped by the subsystem or pathway that their identifiers have in BiGG, VMH, KEGG or MetaCyc, so a group may be only a fragment of its pathway.
Gene identifiers with a prefix, such as mpn:MPN420, appear to be sequence matches in KEGG and can belong to other species.

reaction | equation | compartment | EC | gene rule | PMID
rxn29959_c: Glycerophosphodiester phosphodiesterase (Glycerophosphoethanolamine) | Glycerophosphoethanolamine + H2O => Aminoethanol + H+ + Glycerol-3-phosphate | cytosol | 3.1.4.2, 3.1.4.46 | mpn:MPN420 or mpm:MPNA5660 | -
rxn28327_c: RXN-6841 | FAD + Glycerol-3-phosphate <=> Glycerone-phosphate + FADH2 | cytosol | 1.1.5.3, 1.1.99.5 | mpm:MPNA0510 | -
rxn06045_c: CDPdiacylglycerol:sn-glycerol-3-phosphate 3-phosphatidyltransferase | CDP-diacylglycerol + Glycerol-3-phosphate <=> Phosphatidylglycerophosphate + CMP + H+ | cytosol | 2.7.8.5 | mpm:MPNA2530 | -
rxn33398_c: Sn-Glycero-3-Phosphocholine Glycerophosphohydrolase | Glycerophosphocholine + H2O => Choline + H+ + Glycerol-3-phosphate | cytosol | 3.1.4.2, 3.1.4.46 | mpn:MPN420 or mpm:MPNA5660 | -
rxn06043_c: CTP:phosphatidate cytidyltransferase | 1,2-diacyl-sn-glycerol 3-phosphate + CTP <=> PPi + CDP-diacylglycerol | cytosol | 2.7.7.41 | mpm:MPNA6370 | -